Organism: Bos taurus
Category: Metabolic
Propagated by homology from PW025800

## Description
A triglyceride (TG, triacylglycerol, TAG, or triacylglyceride) is an ester derived from glycerol and three fatty acids. Triglycerides are the main constituents of body fat in humans and other animals, as well as vegetable fat. They are also present in the blood to enable the bidirectional transference of adipose fat and blood glucose from the liver, and are a major component of human skin oils. (Wikipedia) De novo biosynthesis of triglycerides is also known as the phosphatidic acid pathway, and it is mainly associated with the liver and adipose tissue. All membrane-localized enzymes are coloured dark green in the image. First, dihydroxyacetone phosphate (or glycerone phosphate) from glycolysis is used by the cytosolic enzyme glycerol-3-phosphate dehydrogenase [NAD(+)] to synthesize sn-glycerol 3-phosphate. Second, the mitochondrial outer membrane enzyme glycerol-3-phosphate acyltransferase esterifies an acyl-group to the sn-1 position of sn-glycerol 3-phosphate to form 1-acyl-sn-glycerol 3-phosphate (lysophosphatidic acid or LPA). The next three steps are localized to the endoplasmic reticulum membrane. The enzyme 1-acyl-sn-glycerol-3-phosphate acyltransferase converts LPA into phosphatidic acid (1,2-diacyl-sn-glycerol 3-phosphate) by esterifying an acyl-group to the sn-2 position of the glycerol backbone. Next, magnesium-dependent phosphatidate phosphatase catalyzes the conversion of phosphatidic acid into diacylglycerol. Last, the enzyme diacylglycerol O-acyltransferase synthesizes triacylglycerol from diacylglycerol and a fatty acyl-CoA.

## Proteins
Glycerol-3-phosphate dehydrogenase [NAD(+)], cytoplasmic (GPD1, Q5EA88)

## Metabolites
Arachidonyl-CoA; Coenzyme A; DG(20:4(5Z,8Z,11Z,14Z)/18:4(6Z,9Z,12Z,15Z)/0:0); Dihydroxyacetone phosphate; Glycerol 3-phosphate; Hydrogen Ion; LysoPA(20:4(5Z,8Z,11Z,14Z)/0:0); NAD; NADH; PA(20:4(5Z,8Z,11Z,14Z)/18:4(6Z,9Z,12Z,15Z)); Phosphate; Stearidonoyl-CoA; TG(20:4(5Z,8Z,11Z,14Z)/18:4(6Z,9Z,12Z,15Z)/20:4(5Z,8Z,11Z,14Z)); Water

## Reactions among these elements
1. Dihydroxyacetone phosphate + NADH => Glycerol 3-phosphate + NAD; catalysed by Glycerol-3-phosphate dehydrogenase [NAD(+)], cytoplasmic (GPD1)
2. Arachidonyl-CoA + Glycerol 3-phosphate => Coenzyme A + LysoPA(20:4(5Z,8Z,11Z,14Z)/0:0); catalysed by Glycerol-3-phosphate acyltransferase (GNPAT)
3. LysoPA(20:4(5Z,8Z,11Z,14Z)/0:0) + Stearidonoyl-CoA => Coenzyme A + PA(20:4(5Z,8Z,11Z,14Z)/18:4(6Z,9Z,12Z,15Z)); catalysed by 1-Acyl-sn-glycerol-3-phosphate acyltransferase
4. PA(20:4(5Z,8Z,11Z,14Z)/18:4(6Z,9Z,12Z,15Z)) + Water => DG(20:4(5Z,8Z,11Z,14Z)/18:4(6Z,9Z,12Z,15Z)/0:0) + Phosphate; catalysed by Phosphatidate phosphatase
5. DG(20:4(5Z,8Z,11Z,14Z)/18:4(6Z,9Z,12Z,15Z)/0:0) + Arachidonyl-CoA => TG(20:4(5Z,8Z,11Z,14Z)/18:4(6Z,9Z,12Z,15Z)/20:4(5Z,8Z,11Z,14Z)) + Coenzyme A; catalysed by Diacylglycerol O-acyltransferase

Pathway: De Novo Triacylglycerol Biosynthesis TG(20:4(5Z,8Z,11Z,14Z)/18:4(6Z,9Z,12Z,15Z)/20:4(5Z,8Z,11Z,14Z)) (PW158865)